Reactions with no subsystem in Dictyoglomus turgidum (strain Z-1310 / DSM 6724) (part 3 of 3)
Subsystem of Path2Models BMID000000140352, a genome-scale metabolic model of Dictyoglomus turgidum (strain Z-1310 / DSM 6724). It holds 463 reactions and 278 genes.

reaction | equation | compartment | EC | gene rule | PMID
MNXR61786_i | H2O + a peptide with a leader sequence <-> a leader sequence + a peptide | intracellular | 3.4.21.89 | MetaCyc_GH4F_1581_MONOMER | -
MNXR62447_i | a peptide + a protein c-terminal S-farnesyl-L-cysteine <-> a protein S-farnesyl-L-cysteine | intracellular | 3.4.24.84 | MetaCyc_GH4F_181_MONOMER | -
MNXR61809_i | H2O + a O-sialoglycoprotein <-> a peptide | intracellular | 3.4.24.57 | MetaCyc_GH4F_975_MONOMER | -
MNXR62348_i | a peptidoglycan dimer (meso-diaminopimelate containing) + 2 H2O <-> a peptidoglycan with D,D cross-links (meso-diaminopimelate containing) + 2 D-alanine zwitterion + Undecaprenyl diphosphate | intracellular | 3.4.16.4 | MetaCyc_GH4F_1287_MONOMER | -
MNXR21182_i | 4 H2O + 2 a peptidoglycan dimer (mycobacteria) <-> H(+) + a peptidoglycan with D,D cross-links (mycobacteria) + 4 D-alanine zwitterion + ω, mono-trans,octa-cis-decaprenyl diphosphate | intracellular | - | MetaCyc_GH4F_1154_MONOMER | -
MNXR21372_i | H(+) + ω, mono-trans,octa-cis-decaprenyl diphosphate + a peptidoglycan dimer (mycobacteria) <-> 2 N-acetylglucosamine--N-acetylmuramyl-(pentapeptide) pyrophosphoryl-decaprenol | intracellular | 2.4.1.- | MetaCyc_GH4F_1154_MONOMER | -
MNXR62270_i | H(+) + N-acetylglucosamine--N-acetylmuramyl-(pentapeptide) pyrophosphoryl-decaprenol + UDP <-> N-acetylmuramoyl-pentapeptide-diphospho-decaprenol + UDP-N-acetyl-alpha-D-glucosamine(2-) | intracellular | 2.4.1.227 | MetaCyc_GH4F_1281_MONOMER | -
MNXR62269_i | UDP-N-acetylmuramoyl-L-alanyl-D-glutamyl-6-carboxy-L-lysyl-D-alanyl-D-alanine + trans,octacis-decaprenyl phosphate <-> N-acetylmuramoyl-pentapeptide-diphospho-decaprenol + UMP(2-) | intracellular | 2.7.8.- | MetaCyc_GH4F_1284_MONOMER | -
MNXR61617_i | UMP(2-) + α-D-galactosyl-diphosphoundecaprenol <-> ditrans,octacis-undecaprenyl phosphate + UDP-alpha-D-galactose | intracellular | 2.7.8.6 | MetaCyc_GH4F_587_MONOMER or MetaCyc_GH4F_898_MONOMER | -
MNXR37391_i | ditrans,octacis-undecaprenyl phosphate + UDP-N-acetylmuramoyl-L-alanyl-γ-D-glutamyl-L-lysyl-D-alanine <-> N-acetylmuramoyl-L-alanyl-γ-D-glutamyl-L-lysyl- D-alanyl-diphosphoundecaprenol + UMP(2-) | intracellular | 2.7.8.13 | MetaCyc_GH4F_1284_MONOMER | -
MNXR62354_i | H(+) + N-acetylmuramoyl-L-alanyl-D-glutamyl-L-lysyl-D-alanine-diphosphoundecaprenyl-N-acetylglucosamine + UDP <-> N-acetylmuramoyl-L-alanyl-γ-D-glutamyl-L-lysyl- D-alanyl-diphosphoundecaprenol + UDP-N-acetyl-alpha-D-glucosamine(2-) | intracellular | 2.4.1.227 | MetaCyc_GH4F_1281_MONOMER | -
RXN-14025 | UMP(2-) + H2O <-> uridine + phosphate | intracellular | - | MetaCyc_GH4F_1134_MONOMER or MetaCyc_GH4F_1846_MONOMER | -
MNXR36198_i | UDP-N-acetylmuramoyl-L-alanyl-gamma-D-glutamyl-L-lysyl-D-alanyl-D-alanine(3-) + ditrans,octacis-undecaprenyl phosphate <-> undecaprenyldiphosphonato-N-acetylmuramoyl-L-alanyl-D-gamma-glutamyl-L-lysyl-D-alanyl-D-alanine + UMP(2-) | intracellular | 2.7.8.13 | MetaCyc_GH4F_1284_MONOMER | -
MNXR21181_i | 4 H2O + 2 a peptidoglycan dimer (mycobacteria) <-> H(+) + a peptidoglycan with L,D cross-links (mycobacteria) + 4 D-alanine zwitterion + ω, mono-trans,octa-cis-decaprenyl diphosphate | intracellular | - | - | -
MNXR62347_i | H(+) + a peptidoglycan dimer (S. aureus) + Undecaprenyl diphosphate <-> 2 undecaprenyldiphospho-N-acetyl-(N-acetylglucosaminyl)muramoyl-L-alanyl-D-isoglutaminyl-(glycyl)5-L-lysyl-D-alanyl-D-alanine | intracellular | 2.4.1.129 | MetaCyc_GH4F_1287_MONOMER or MetaCyc_GH4F_1450_MONOMER | -
MNXR62357_i | H(+) + a peptidoglycan dimer (E. faeciums) + Undecaprenyl diphosphate <-> 2 N-acetylmuramoyl-L-alanyl-D-isoglutaminyl-N-(β-D-asparaginyl)-L-lysyl-D-alanyl-D-alanine-diphosphoundecaprenyl-N-acetylglucosamine | intracellular | 2.4.1.129 | MetaCyc_GH4F_1287_MONOMER or MetaCyc_GH4F_1450_MONOMER | -
MNXR61525_i | undecaprenyldiphosphonato-N-acetyl-(N-acetylglucosaminyl)muramoyl-L-alanyl-gamma-D-glutamyl-L-lysyl-D-alanyl-D-alanine + peptidoglycan <-> peptidoglycan + Undecaprenyl diphosphate | intracellular | 2.4.1.129 | MetaCyc_GH4F_1287_MONOMER or MetaCyc_GH4F_1450_MONOMER | -
MNXR61699_i | H2O + peptidoglycan <-> N-acetyl-D-glucosamine + a peptidoglycan with cleaved N-acetyl-glucosamine | intracellular | 3.2.1.17 | MetaCyc_GH4F_1866_MONOMER | -
MNXR63920_i | H(+) + a peptidoglycan dimer (meso-diaminopimelate containing) + Undecaprenyl diphosphate <-> 2 N-acetylmuramoyl-L-alanyl-D-glutamyl-meso-2,6-diaminopimelyl-D-alanyl-D-alanine-diphosphoundecaprenyl-N-acetylglucosamine | intracellular | 2.4.1.129 | MetaCyc_GH4F_1287_MONOMER or MetaCyc_GH4F_1450_MONOMER | -
MNXR62355_i | H(+) + a peptidoglycan dimer (tetrapeptide) + Undecaprenyl diphosphate <-> 2 N-acetylmuramoyl-L-alanyl-D-isoglutaminyl-N-(β-D-asparaginyl)-L-lysyl-D-alanine-diphosphoundecaprenyl-N-acetylglucosamine | intracellular | 2.4.1.129 | MetaCyc_GH4F_1287_MONOMER or MetaCyc_GH4F_1450_MONOMER | -
MNXR61838_i | ATP + double-stranded DNA <-> a negatively supercoiled DNA + ADP + phosphate | intracellular | 5.99.1.3 | MetaCyc_GH4F_14_MONOMER or MetaCyc_GH4F_1299_MONOMER or MetaCyc_GH4F_1596_MONOMER | -
MNXR20040_i | a negatively supercoiled DNA <-> a relaxed DNA | intracellular | 5.99.1.2 | MetaCyc_GH4F_1575_MONOMER | -
MNXR61623_i | acetoacetate + butanoyl-CoA <-> butyrate + acetoacetyl-CoA | intracellular | 2.8.3.9 | - | -
MNXR20666_i | H2O + a protein-L-tyrosine phosphate <-> a [protein]-L-tyrosine + phosphate | intracellular | 3.1.3.48 | MetaCyc_GH4F_527_MONOMER or MetaCyc_GH4F_813_MONOMER | -
MNXR61873_i | H2O + N-substituted aminoacyl-tRNA <-> an N-substituted amino acid + polynucleotide | intracellular | 3.1.1.29 | MetaCyc_GH4F_1559_MONOMER | -
MNXR49336_i | peptidylproline (ω = 180) <-> peptidylproline (ω = 0) | intracellular | 5.2.1.8 | MetaCyc_GH4F_1561_MONOMER | -
MNXR62606_i | H2O + Asn-tRNA(Asn) <-> 2 H(+) + L-asparagine zwitterion + tRNA(Asn) | intracellular | 3.1.1.29 | MetaCyc_GH4F_1559_MONOMER | -
MNXR20373_i | H(+) + alpha-D-galactose 1-phosphate(2-) + ADP <-> ATP + alpha-D-galactose | intracellular | 2.7.1.6 | MetaCyc_GH4F_1222_MONOMER | -
MNXR20028_i | a 3'-terminal unsaturated sugar + a 5'-phosphopolynucleotide <-> a DNA containing abasic site | intracellular | 4.2.99.18 | MetaCyc_GH4F_202_MONOMER or MetaCyc_GH4F_684_MONOMER | -
MNXR19579_i | H(+) + a protein N-phospho-L-histidine + ADP <-> ATP + a [protein]-L-histidine | intracellular | 2.7.13.3 | MetaCyc_GH4F_153_MONOMER or MetaCyc_GH4F_928_MONOMER or MetaCyc_GH4F_539_MONOMER or MetaCyc_GH4F_1270_MONOMER | -
MNXR61487_i | a DNA containing 6-O-methylguanine + peptidyl-cysteine <-> DNA (without 6-O-methylguanine) + a protein-S-methyl-L-cysteine | intracellular | 2.1.1.63 | MetaCyc_GH4F_755_MONOMER or MetaCyc_GH4F_1528_MONOMER | -
MNXR24138_i | a DNA containing a apyrimidinic site <-> a damaged DNA pyrimidine | intracellular | 4.2.99.18 | MetaCyc_GH4F_202_MONOMER or MetaCyc_GH4F_684_MONOMER | -
MNXR14493_i | H2O + alpha-maltose <-> 2 alpha-D-glucose | intracellular | 3.2.1.107, 3.2.1.20, 3.2.1.22, 3.2.1.48, 3.2.1.84 | MetaCyc_GH4F_171_MONOMER or MetaCyc_GH4F_651_MONOMER | -
MNXR62566_i | linear maltodextrin + alpha-D-glucose <-> linear maltodextrin + beta-maltose | intracellular | 2.4.1.25 | MetaCyc_GH4F_906_MONOMER | -
MNXR63227_i | H2O + glycogen <-> linear maltodextrin | intracellular | 3.2.1.68 | MetaCyc_GH4F_1726_MONOMER | -
MNXR61837_i | linear maltodextrin <-> a maltooligosyl-trehalose | intracellular | 5.4.99.15 | MetaCyc_GH4F_799_MONOMER | -
MNXR61690_i | alpha,alpha-trehalose + linear maltodextrin <-> a maltooligosyl-trehalose | intracellular | 3.2.1.141 | MetaCyc_GH4F_799_MONOMER or MetaCyc_GH4F_1726_MONOMER | -
1,4-alpha-D-Glucan:orthophosphate alpha-D-glucosyltransferase | linear maltodextrin + phosphate <-> linear maltodextrin + alpha-D-glucose 1-phosphate(2-) | intracellular | 2.4.1.1 | MetaCyc_GH4F_1858_MONOMER | -
MNXR62565_i | starch + H2O <-> D-glucopyranose + linear maltodextrin + beta-maltose | intracellular | 3.2.1.- | MetaCyc_GH4F_799_MONOMER or MetaCyc_GH4F_1726_MONOMER | -
MNXR39720_i | H2O + alpha-maltotriose <-> beta-maltose + alpha-D-glucose | intracellular | 3.2.1.20 | MetaCyc_GH4F_171_MONOMER or MetaCyc_GH4F_651_MONOMER | -
MNXR61672_i | starch + H2O <-> glucose + beta-maltose | intracellular | 3.2.1.1 | MetaCyc_GH4F_799_MONOMER or MetaCyc_GH4F_1726_MONOMER | -
MNXR39730_i | beta-D-glucose + alpha-maltotetraose <-> alpha-maltotriose + beta-maltose | intracellular | 2.4.1.25 | MetaCyc_GH4F_906_MONOMER | -
MNXR62592_i | alpha-maltotriose + glucan <-> D-glucopyranose + glucan | intracellular | 2.4.1.25 | MetaCyc_GH4F_906_MONOMER | -
MNXR59098_i | H2O + pullulans <-> alpha-maltotriose | intracellular | 3.2.1.135, 3.2.1.41, 3.2.1.54 | MetaCyc_GH4F_677_MONOMER | -
MNXR39737_i | alpha-maltotriose + alpha-D-glucose 1-phosphate(2-) <-> alpha-maltotetraose + phosphate | intracellular | 2.4.1.1 | MetaCyc_GH4F_1858_MONOMER | -
MNXR37145_i | alpha-maltotetraose + alpha-D-glucose 1-phosphate(2-) <-> glycogen + phosphate | intracellular | 2.4.1.1 | MetaCyc_GH4F_1858_MONOMER | -
MNXR61973_i | limit dextrin + alpha-D-glucose 1-phosphate(2-) <-> glycogen + phosphate | intracellular | 2.4.1.1 | MetaCyc_GH4F_1858_MONOMER | -
MNXR63884_i | H2O + limit dextrin <-> alpha-maltotetraose + a debranched limit dextrin | intracellular | 3.2.1.33 | - | -
MNXR19762_i | beta-D-glucose + a debranched limit dextrin <-> a limit dextrin with short branches + H2O | intracellular | 3.2.1.33 | - | -
MNXR63669_i | limit dextrin <-> a limit dextrin with short branches | intracellular | 2.4.1.25 | MetaCyc_GH4F_906_MONOMER | -
MNXR37839_i | alpha-D-glucose 1-phosphate(2-) <-> a debranched limit dextrin + phosphate | intracellular | 2.4.1.1 | MetaCyc_GH4F_1858_MONOMER | -
MNXR62020_i | H2O + alpha-D-glucose <-> alpha-D-glucose + alpha-D-glucose | intracellular | 3.2.1.20 | MetaCyc_GH4F_171_MONOMER or MetaCyc_GH4F_651_MONOMER | -
MNXR63885_i | phosphate + alpha-D-glucose <-> alpha-D-glucose 1-phosphate(2-) + alpha-D-glucose | intracellular | 2.4.1.1 | MetaCyc_GH4F_1858_MONOMER | -
MNXR14470_i | H2O + nigerose <-> 2 alpha-D-glucose | intracellular | 3.2.1.-, 3.2.1.20, 3.2.1.3 | MetaCyc_GH4F_81_MONOMER or MetaCyc_GH4F_157_MONOMER or MetaCyc_GH4F_219_MONOMER or MetaCyc_GH4F_222_MONOMER or MetaCyc_GH4F_289_MONOMER or MetaCyc_GH4F_321_MONOMER or MetaCyc_GH4F_384_MONOMER or MetaCyc_GH4F_440_MONOMER or MetaCyc_GH4F_491_MONOMER or MetaCyc_GH4F_629_MONOMER or MetaCyc_GH4F_671_MONOMER or MetaCyc_GH4F_672_MONOMER or MetaCyc_GH4F_676_MONOMER or MetaCyc_GH4F_771_MONOMER or MetaCyc_GH4F_858_MONOMER or MetaCyc_GH4F_905_MONOMER or MetaCyc_GH4F_1728_MONOMER or MetaCyc_GH4F_1775_MONOMER or MetaCyc_GH4F_1781_MONOMER or MetaCyc_GH4F_1801_MONOMER | -
MNXR61734_i | H2O + alpha-D-glucose <-> alpha-maltohexaose + alpha-D-glucose | intracellular | 3.2.1.1, 3.2.1.98 | MetaCyc_GH4F_799_MONOMER or MetaCyc_GH4F_1726_MONOMER | -
MNXR61869_i | H2O + alpha-D-glucose <-> alpha-maltopentaose + alpha-D-glucose | intracellular | 3.2.1.1 | MetaCyc_GH4F_799_MONOMER or MetaCyc_GH4F_1726_MONOMER | -
MNXR22483_i | a long-linear glucan + alpha-D-glucose <-> a short glucan | intracellular | 2.4.1.25 | MetaCyc_GH4F_906_MONOMER | -
MNXR19790_i | lichenan + H2O <-> a short glucan | intracellular | 3.2.1.73 | MetaCyc_GH4F_556_MONOMER | -
MNXR22480_i | H2O + a long-linear glucan <-> a short glucan | intracellular | 3.2.1.1 | MetaCyc_GH4F_799_MONOMER or MetaCyc_GH4F_1726_MONOMER | -
MNXR37629_i | a long-linear glucan + phosphate <-> a long-linear glucan + alpha-D-glucose 1-phosphate(2-) | intracellular | 2.4.1.1 | MetaCyc_GH4F_1858_MONOMER | -
MNXR22479_i | a large-branched glucan + H2O <-> a long-linear glucan | intracellular | 3.2.1.41 | MetaCyc_GH4F_677_MONOMER | -
MNXR37560_i | a linear malto-oligosaccharide + phosphate <-> a linear malto-oligosaccharide + alpha-D-glucose 1-phosphate(2-) | intracellular | 2.4.1.1 | MetaCyc_GH4F_1858_MONOMER | -
MNXR37313_i | beta-D-glucose 1-phosphate(2-) <-> alpha-D-glucose 1-phosphate(2-) | intracellular | - | - | -
RXN-14006 | S-methyl-5-thio-D-ribulose 1-phosphate(2-) <-> 1-methylthio-xylulose 5-phosphate: C6H11O7PS | intracellular | - | - | -
MNXR61726_i | H2O + mannan <-> mannotetraose | intracellular | 3.2.1.78 | MetaCyc_GH4F_277_MONOMER or MetaCyc_GH4F_630_MONOMER | -
D-glycero-beta-D-manno-heptose-7-phosphate aldose-ketose-isomerase | sedoheptulose 7-phosphate(2-) <-> D-glycero-D-manno-heptose 7-phosphate | intracellular | 5.3.1.28 | MetaCyc_GH4F_718_MONOMER | -
MNXR62083_i | H(+) + pyrimidine nucleoside + phosphate <-> alpha-D-ribose 1-phosphate(2-) + pyrimidine nucleobase | intracellular | 2.4.2.2 | MetaCyc_GH4F_1520_MONOMER | -
MNXR23435_i | ethanol + phosphate <-> ethyl phosphate(2-) + H2O | intracellular | 3.1.3.1 | MetaCyc_GH4F_525_MONOMER | -
MNXR24190_i | a 3' half-tRNA molecule with a hydroxyl on its 5' end <-> a ligated tRNA | intracellular | 6.5.1.- | MetaCyc_GH4F_1511_MONOMER | -
MNXR61689_i | H2O + chitin <-> chitodextrin | intracellular | 3.2.1.14 | MetaCyc_GH4F_524_MONOMER | -
MNXR62644_i | H2O + chitodextrin <-> beta-D-GlcpNAc-(1->4)-beta-D-GlcpNAc-(1->4)-beta-D-GlcpNAc | intracellular | 3.2.1.14 | MetaCyc_GH4F_524_MONOMER | -
MNXR62643_i | H2O + chitodextrin <-> N,N'-diacetylchitobiose | intracellular | 3.2.1.14 | MetaCyc_GH4F_524_MONOMER | -
MNXR22118_i | 2 H2O + XLLG xyloglucan oligosaccharide <-> 2 beta-D-galactose + XXXG xyloglucan oligosaccharide | intracellular | 3.2.1.23 | MetaCyc_GH4F_506_MONOMER | -
MNXR22117_i | H2O + XLXG xyloglucan oligosaccharide <-> beta-D-galactose + XXXG xyloglucan oligosaccharide | intracellular | 3.2.1.23 | MetaCyc_GH4F_506_MONOMER | -
MNXR22116_i | H2O + XXLG xyloglucan oligosaccharide <-> beta-D-galactose + XXXG xyloglucan oligosaccharide | intracellular | 3.2.1.23 | MetaCyc_GH4F_506_MONOMER | -
MNXR61701_i | H2O + a beta-D-galactoside <-> beta-D-galactose + a non galactosylated galactose acceptor | intracellular | 3.2.1.23 | MetaCyc_GH4F_506_MONOMER | -
MNXR61892_i | H2O + alpha-lactose <-> beta-D-glucose + beta-D-galactose | intracellular | 3.2.1.108, 3.2.1.23 | MetaCyc_GH4F_506_MONOMER | -
3-Ketolactose galactohydrolase | H2O + 3'-ketolactose <-> beta-D-glucose + 3-keto-beta-D-galactose | intracellular | 3.2.1.23 | MetaCyc_GH4F_506_MONOMER | -
MNXR19767_i | H2O + a 1,3-β-D-glucan <-> beta-D-glucose + a 1,3-β-D-glucan | intracellular | 3.2.1.39 | MetaCyc_GH4F_556_MONOMER or MetaCyc_GH4F_451_MONOMER | -
MNXR63104_i | H2O + neolinustatin <-> beta-D-glucose + lotaustralin | intracellular | 3.2.1.21 | MetaCyc_GH4F_463_MONOMER or MetaCyc_GH4F_1851_MONOMER | -
MNXR49061_i | beta-D-glucose + a non glucosylated glucose acceptor <-> beta-D-glucoside + H2O | intracellular | 3.2.1.21 | MetaCyc_GH4F_463_MONOMER or MetaCyc_GH4F_1851_MONOMER | -
cellobiose glucohydrolase | 2 beta-D-glucose <-> beta-cellobiose + H2O | intracellular | 3.2.1.108, 3.2.1.21, 3.2.1.74 | MetaCyc_GH4F_463_MONOMER or MetaCyc_GH4F_1851_MONOMER | -
MNXR63103_i | H2O + linustatin <-> beta-D-glucose + linamarin | intracellular | 3.2.1.21 | MetaCyc_GH4F_463_MONOMER or MetaCyc_GH4F_1851_MONOMER | -
MNXR23025_i | H2O + cis-beta-D-glucosyl-2-hydroxycinnamate <-> beta-D-glucose + cis-2-coumarate | intracellular | 3.2.1.21 | MetaCyc_GH4F_463_MONOMER or MetaCyc_GH4F_1851_MONOMER | -
MNXR63102_i | H2O + (R)-4-hydroxymandelonitrile beta-D-glucoside <-> beta-D-glucose + hydrogen cyanide + 4-hydroxybenzaldehyde | intracellular | 3.2.1.21 | MetaCyc_GH4F_463_MONOMER or MetaCyc_GH4F_1851_MONOMER | -
MNXR22119_i | beta-D-glucose + alpha-D-xylose <-> isoprimeverose + H2O | intracellular | 3.2.1.177 | MetaCyc_GH4F_320_MONOMER | -
MNXR62026_i | (6S)-5,6,7,8-tetrahydrofolate + N-formylmethionyl-tRNA(fMet) <-> 10-formyltetrahydrofolate(2-) + L-methionyl-tRNA(fMet) | intracellular | 2.1.2.9 | MetaCyc_GH4F_1488_MONOMER | -
MNXR62102_i | ATP + cob(I)yrinate a,c-diamide <-> adenosylcob(III)yrinate a,c-diamide + triphosphate(4-) | intracellular | 2.5.1.17 | MetaCyc_GH4F_38_MONOMER | -
MNXR37225_i | H2O + a pectin <-> methanol + a pectate | intracellular | 3.1.1.11 | MetaCyc_GH4F_433_MONOMER | -
MNXR22497_i | methanol + a homogalacturonan <-> methylesterified 1,4-α-D-galacturonosyl + H2O | intracellular | 3.1.1.11 | MetaCyc_GH4F_433_MONOMER | -
MNXR21002_i | H(+) + methanol + indole-3-acetate <-> methyl indole-3-acetate + H2O | intracellular | 3.1.1.1 | MetaCyc_GH4F_242_MONOMER | -
MNXR24752_i | H(+) + methanol + salicylate <-> methyl salicylate + H2O | intracellular | 3.1.1.1 | MetaCyc_GH4F_242_MONOMER | -
MNXR62209_i | H2O + methyl (-)-jasmonate <-> H(+) + methanol + jasmonate | intracellular | 3.1.1.1 | MetaCyc_GH4F_242_MONOMER | -
UDP-N-acetyl-D-mannosamine:N-acetyl-beta-D-glucosaminyldiphosphoundecaprenol beta-1,4-N-acetylmannosaminyltransferase | H(+) + UDP + N-acetyl-beta-D-mannosaminyl-(1->4)-N-acetyl-D-glucosaminyl undecaprenyl diphosphate <-> N-acetyl-D-glucosaminyldiphospho-ditrans,octacis-undecaprenol + UDP-N-acetyl-alpha-D-mannosamine | intracellular | 2.4.1.187 | MetaCyc_GH4F_1456_MONOMER | -
MNXR63871_i | ADP + single-stranded DNA + phosphate <-> a supercoiled duplex DNA + ATP | intracellular | - | MetaCyc_GH4F_746_MONOMER or MetaCyc_GH4F_1166_MONOMER or MetaCyc_GH4F_1399_MONOMER or MetaCyc_GH4F_1446_MONOMER | -
MNXR4586_i | H(+) + D-ribulose 5-phosphate(2-) + ADP <-> ATP + D-ribulose | intracellular | 2.7.1.16, 2.7.1.47 | - | -
MNXR24087_i | H2O + a protein L-serine phosphate <-> a [protein]-L-serine + phosphate | intracellular | 3.1.3.- | MetaCyc_GH4F_558_MONOMER | -
2'-Deoxyribonucleoside diphosphate:oxidized-thioredoxin 2'-oxidoreductase | thioredoxin + ribonucleoside diphosphate <-> thioredoxin disulfide + H2O + 2'-deoxyribonucleoside diphosphate | intracellular | 1.17.4.1 | MetaCyc_GH4F_1429_MONOMER | -
O3-acetyl-L-serine:thiosulfate 2-amino-2-carboxyethyltransferase (reducing, L-cysteine-forming) | H(+) + thioredoxin + trioxidosulfanidosulfate(1-) + O-acetyl-L-serine zwitterion <-> thioredoxin disulfide + acetate + L-cysteine zwitterion + HSO(3)(-) | intracellular | 2.5.1.47, 2.5.1.49, 4.2.99.8 | Dtur_0030 | -
O3-Acetyl-L-serine acetate-lyase (adding hydrogen sulfide) | 2 H(+) + acetate + L-selenocysteine zwitterion <-> H(+) + O-acetyl-L-serine zwitterion + hydrogen selenide | intracellular | 2.5.1.47 | MetaCyc_GH4F_30_MONOMER | -
MNXR36842_i | H2O + acetylxylan <-> acetate + xylan | intracellular | 3.1.1.72 | MetaCyc_GH4F_265_MONOMER | -
MNXR37949_i | H2O + xylan <-> alpha-D-xylose | intracellular | 3.2.1.177 | MetaCyc_GH4F_320_MONOMER | -
MNXR24160_i | L-cysteine zwitterion + an L-cysteine desulfurase <-> L-alanine zwitterion + an [L-cysteine desulfurase]-S-sulfanyl-L-cysteine | intracellular | 2.8.1.7 | MetaCyc_GH4F_720_MONOMER | -
MNXR22265_i | AMP + an L-cysteine desulfurase + a thiocarboxy-adenylated-[ThiS-Protein] <-> an [L-cysteine desulfurase]-S-sulfanyl-L-cysteine + a carboxy-adenylated-[ThiS sulfur-carrier protein] | intracellular | - | - | -
MNXR24016_i | a ThiI sulfur-carrier protein + AMP + a thiocarboxy-adenylated-[ThiS-Protein] <-> a [ThiI sulfur-carrier protein]-S-sulfanylcysteine + a carboxy-adenylated-[ThiS sulfur-carrier protein] | intracellular | - | - | -
MNXR49832_i | L-cysteine zwitterion + a [ThiI sulfur-carrier protein]-L-cysteine <-> a [ThiI sulfur-carrier protein]-S-sulfanylcysteine + L-alanine zwitterion | intracellular | 2.8.1.7 | MetaCyc_GH4F_720_MONOMER | -
MNXR64198_i | thioredoxin <-> thioredoxin disulfide + 2 e(-) | intracellular | - | - | -
MNXR61716_i | beta-D-Glucan <-> a β-D-glucan with a C3-substituted glucose | intracellular | 3.2.1.6 | MetaCyc_GH4F_556_MONOMER | -
MNXR61703_i | H2O + beta-D-mannoside <-> beta-D-mannose + A | intracellular | 3.2.1.25 | MetaCyc_GH4F_1855_MONOMER | -
MNXR61702_i | A + alpha-D-mannose <-> H2O + alpha-D-mannoside | intracellular | 3.2.1.24 | MetaCyc_GH4F_1810_MONOMER | -
MNXR19809_i | a (1->5)-α-L-arabinan oligosaccharide <-> an L-arabinan + H2O | intracellular | 3.2.1.99 | MetaCyc_GH4F_1781_MONOMER | -
MNXR63873_i | single-stranded DNA <-> a short RNA Segment | intracellular | 2.7.7.- | MetaCyc_GH4F_1357_MONOMER | -
MNXR20567_i | H(+) + N-acetyl-D-glucosamine 6-phosphate + ADP <-> N-acetyl-beta-D-glucosamine + ATP | intracellular | 2.7.1.59 | MetaCyc_GH4F_1142_MONOMER | -
MNXR20792_i | (S)-4,5-dihydroxypentane-2,3-dione <-> (2S,4S)-2-methyl-2,4-dihydroxydihydrofuran-3-one | intracellular | - | - | -
MNXR20794_i | H2O + (2S,4S)-2-methyl-2,4-dihydroxydihydrofuran-3-one <-> (2S,4S)-2-methyl-2,3,3,4-tetrahydroxytetrahydrofuran | intracellular | - | - | -
MNXR48354_i | a tRNA pseudouridine38-40 <-> a tRNA uridine38-40 | intracellular | 5.4.99.12 | MetaCyc_GH4F_1239_MONOMER or MetaCyc_GH4F_1026_MONOMER | -
MNXR63002_i | 2-Hydroxy-2,4-pentadienoate <-> (3Z)-2-oxopent-3-enoate | intracellular | - | - | -
MNXR19906_i | cleaved repressor LexA <-> repressor LexA | intracellular | 3.4.21.88 | MetaCyc_GH4F_20_MONOMER | -
MNXR55552_i | H(+) + guanosine 3',5'-bis(diphosphate) + AMP <-> ATP + GDP(2-) | intracellular | 2.7.6.5 | MetaCyc_GH4F_984_MONOMER | -
MNXR63988_i | H2O + dGDP + an oxidized NrdH glutaredoxin-like protein <-> GDP(2-) + a reduced NrdH glutaredoxin-like protein | intracellular | 1.17.4.- | - | -
MNXR63987_i | H2O + dADP + an oxidized NrdH glutaredoxin-like protein <-> ADP + a reduced NrdH glutaredoxin-like protein | intracellular | 1.17.4.- | - | -
MNXR62119_i | CDP + an oxidized NrdH glutaredoxin-like protein <-> H2O + dCDP + a reduced NrdH glutaredoxin-like protein | intracellular | 1.17.4.- | - | -
MNXR63986_i | UDP + a reduced NrdH glutaredoxin-like protein <-> H2O + dUDP + an oxidized NrdH glutaredoxin-like protein | intracellular | 1.17.4.- | - | -
MNXR62124_i | (S)-4,5-dihydroxypentane-2,3-dione <-> (2R,4S)-2-methyl-2,4-dihydroxydihydrofuran-3-one | intracellular | - | - | -
MNXR62125_i | H2O + (2R,4S)-2-methyl-2,4-dihydroxydihydrofuran-3-one <-> (2R,4S)-2-methyltetrahydrofuran-2,3,3,4-tetrol | intracellular | - | - | -
RXN-14026 | CMP + H2O <-> cytidine + phosphate | intracellular | - | MetaCyc_GH4F_1134_MONOMER or MetaCyc_GH4F_1846_MONOMER | -
MNXR20037_i | a cis-Δ3-decenoyl-[acp] <-> a trans-Δ2-decenoyl-[acp] | intracellular | 5.3.3.14 | - | -
MNXR20822_i | a (R)-3-hydroxycerotoyl-[acp] <-> a trans-hexacos-2-enoyl-[acp] + H2O | intracellular | 2.3.1.- | - | -
MNXR2316_i | (6R)-5,10-methenyltetrahydrofolate + ADP + phosphate <-> (6S)-5-formyltetrahydrofolate(2-) + ATP | intracellular | 6.3.3.2 | MetaCyc_GH4F_1249_MONOMER | -
MNXR62122_i | H(+) + L-xylulose 5-phosphate(2-) + ADP <-> L(or D)-ribulose + ATP | intracellular | 2.7.1.16 | MetaCyc_GH4F_1800_MONOMER | -
MNXR5448_i | H(+) + ADP + L-ribulose 5-phosphate(2-) <-> ATP + L-ribulose | intracellular | 2.7.1.16 | - | -
MNXR5440_i | L-ribulose <-> L-arabinopyranose | intracellular | 5.3.1.4 | - | -
MNXR61714_i | H2O + a (1->5)-α-L-arabinan oligosaccharide <-> beta-L-arabinofuranose | intracellular | 3.2.1.55 | MetaCyc_GH4F_1787_MONOMER or MetaCyc_GH4F_1791_MONOMER | -
MNXR61727_i | H2O + a (1→4)-β-D-xylan <-> xylotetraose | intracellular | 3.2.1.8 | MetaCyc_GH4F_243_MONOMER or MetaCyc_GH4F_1698_MONOMER or MetaCyc_GH4F_1767_MONOMER | -
MNXR61705_i | H2O + xylotetraose <-> beta-D-xylose | intracellular | 3.2.1.37 | MetaCyc_GH4F_858_MONOMER | -
MNXR22478_i | starch + H2O <-> a large-branched glucan | intracellular | 3.2.1.1 | MetaCyc_GH4F_799_MONOMER or MetaCyc_GH4F_1726_MONOMER | -
MNXR24544_i | a (R)-3-hydroxylignoceroyl-[acp] <-> a trans-tetracos-2-enoyl-[acp] + H2O | intracellular | 2.3.1.- | - | -
ATP:protein phosphotransferase | ATP + protein polypeptide chain <-> a phosphoprotein + ADP | intracellular | 2.7.1.13, 2.7.11.1, 2.7.11.10, 2.7.11.11, 2.7.11.12, 2.7.11.13, 2.7.11.17, 2.7.11.21, 2.7.11.22, 2.7.11.24, 2.7.11.25, 2.7.11.30, 2.7.11.8, 2.7.11.9, 2.7.12.1, 2.7.12.2 | MetaCyc_GH4F_1720_MONOMER | -
MNXR24494_i | a (R)-3-hydroxyarachidoyl-[acp] <-> a trans-eicos-2-enoyl-[acp] + H2O | intracellular | 2.3.1.- | - | -
MNXR22021_i | H2O + salicyl-6-hydroxy-2-cyclohexene-on-oyl <-> H(+) + salicyl alcohol + 6-hydroxy-2-cyclohexen-one-carboxylate | intracellular | 3.1.1.1 | MetaCyc_GH4F_242_MONOMER | -
MNXR22022_i | H2O + benzyl-6-hydroxy-2-cyclohexene-on-oyl <-> H(+) + benzyl alcohol + 6-hydroxy-2-cyclohexen-one-carboxylate | intracellular | 3.1.1.1 | MetaCyc_GH4F_242_MONOMER | -
MNXR22237_i | H2O + an all-trans-retinyl ester <-> oleate + all-trans-retinol | intracellular | 3.1.1.1 | MetaCyc_GH4F_242_MONOMER | -
AMINOPARATHION-PHOSPHATASE-RXN | amino-parathion: C10H16NO3PS + H2O <-> H(+) + diethylthiophosphate + 4-aminophenol | intracellular | - | MetaCyc_GH4F_1705_MONOMER | -
MNXR37344_i | H2O + myo-inositol monophosphate <-> myo-inositol + phosphate | intracellular | 3.1.3.25 | MetaCyc_GH4F_909_MONOMER | -
MNXR58022_i | H2O + 1D-myo-inositol 6-phosphate(2-) <-> myo-inositol + phosphate | intracellular | 3.1.3.25 | - | -
MNXR62244_i | myo-inositol + phosphate <-> 1D-myo-inositol (5)-monophosphate + H2O | intracellular | 3.1.3.25 | - | -
MNXR63326_i | H2O + 1D-myo-inositol (2) monophosphate <-> myo-inositol + phosphate | intracellular | - | - | -
R03979 | H2O + aryl dialkyl phosphate <-> phenol + dialkyl phosphate | intracellular | 3.1.8.1 | MetaCyc_GH4F_1705_MONOMER | -
BIOMASS_REACTION | glycine + L-tyrosine zwitterion + L-aspartate(1-) + L-lysinium(1+) + L-threonine zwitterion + L-isoleucine zwitterion + L-leucine zwitterion + L-valine zwitterion + L-argininium(1+) + L-asparagine zwitterion + glutamate(1-) + L-glutamine zwitterion + L-proline + L-histidine zwitterion + L-alanine zwitterion + L-serine + L-cysteine zwitterion + L-methionine zwitterion + L-phenylalanine + L-tryptophan zwitterion + AMP + GMP(3-) + CMP + UMP(2-) + dAMP + dGMP(2-) + dCMP(2-) + dTMP + glycogen + ATP -> ADP + phosphate + biomass | biomass | - | - | -